Pseudomonas_aeruginosa_F23197_SEED_model (liaochen1988/Source_code_for_Pseudomonas_Metabolomics_Paper): Lipopolysaccharide biosynthesis
Organism: Pseudomonas aeruginosa
18 reactions and 14 genes.
The model file names no subsystems; reactions are grouped by the subsystem or pathway that their identifiers have in BiGG, VMH, KEGG or MetaCyc, so a group may be only a fragment of its pathway.

reaction | equation | compartment | EC | gene rule | PMID
rxn02331_c0: phosphoenolpyruvate D arabinose 5 phosphate C 1 carboxyvinyltransferase phosphate hydrolysing 2 carboxy 2 oxoethyl forming | H2O + Phosphoenolpyruvate + D-Arabinose5-phosphate -> Phosphate + 3-Deoxy-D-manno-octulosonate8-phosphate | cytosol_0 | 2.5.1.55, 4.1.2.16 | fig|287.6611.peg.1380 | -
rxn02404_c0: 3-Deoxy-D-manno-octulosonate-8-phosphate 8-phosphohydrolase | H2O + 3-Deoxy-D-manno-octulosonate8-phosphate -> Phosphate + KDO | cytosol_0 | 3.1.3.45 | fig|287.6611.peg.4815 | -
rxn02405_c0: CTP:3-deoxy-D-manno-octulosonate cytidylyltransferase | CTP + KDO -> PPi + H+ + CMP-KDO | cytosol_0 | 2.7.7.38 | fig|287.6611.peg.2041 or (fig|287.6611.peg.2593 or fig|287.6611.peg.1365) | -
rxn03439_c0: CMP 3 deoxy D manno oct 2 ulosonate KDO lipid IVA 3 deoxy D manno oct 2 ulosonate transferase | CMP-KDO + KDO-lipid IV(A) -> kdo2-lipid iva + H+ + CMP | cytosol_0 | 2.4.99.13 | unknown gene | -
rxn06865_c0: Endotoxin Synthesis (lauroyl transferase) | kdo2-lipid iva + Dodecanoyl-ACP -> Lauroyl-KDO2-lipid IV(A) + ACP | cytosol_0 | 2.3.1.-, 2.3.1.241 | fig|287.6611.peg.11 or fig|287.6611.peg.1778 | -
rxn06848_c0: Endotoxin Synthesis (myristoyl transferase) | Lauroyl-KDO2-lipid IV(A) + Myristoyl-ACP -> kdo2-lipid a + ACP | cytosol_0 | 2.3.1.- | unknown gene | -
rxn03182_c0: CMP 3 deoxy D manno oct 2 ulosonate lipid IVA 3 deoxy D manno oct 2 ulosonate transferase | Lipid IV(A) + CMP-KDO -> KDO-lipid IV(A) + CMP + H+ | cytosol_0 | 2.4.99.12 | unknown gene | -
rxn06729_c0: 3 Hydroxytetradecanoly acyl carrier protein UDP N acetyl glucosamine 3 O 3 hydroxytetradecanoyltransferase | UDP-N-acetylglucosamine + H+ + HMA -> UDP-3-O-(beta-hydroxymyristoyl)-N-acetylglucosamine + ACP | cytosol_0 | 2.3.1.129 | fig|287.6611.peg.1372 | -
rxn03146_c0: UDP 3 O 3R 3 hydroxymyristoyl N acetylglucosamine amidohydrolase | H2O + UDP-3-O-(beta-hydroxymyristoyl)-N-acetylglucosamine <-> Acetate + UDP-3-O-(beta-hydroxymyristoyl)-D-glucosamine | cytosol_0 | 3.5.1.108 | fig|287.6611.peg.4761 | -
rxn06723_c0: 3R 3 hydroxymyristoyl acyl carrier protein UDP 3 O 3R 3 hydroxymyristoyl alpha D glucosamine N acetyltransferase | UDP-3-O-(beta-hydroxymyristoyl)-D-glucosamine + HMA -> UDP-2,3-bis(3-hydroxytetradecanoyl)glucosamine + ACP | cytosol_0 | 2.3.1.191 | fig|287.6611.peg.1370 | -
rxn03159_c0: UDP 2 3 bis3 hydroxytetradecanoylglucosamine 2 3 bis 3 hydroxytetradecanoyl alpha D glucosaminyl 1 phosphate 2 3 bis3 hydroxytetradecanoyl glucosaminyltransferase | UDP-2,3-bis(3-hydroxytetradecanoyl)glucosamine + Lipid X <-> UDP + Lipid A disaccharide | cytosol_0 | 2.4.1.182 | fig|287.6611.peg.1373 | -
rxn03181_c0: ATP 2 3 2 3 tetrakis3 hydroxytetradecanoyl D glucosaminyl beta D 1 6 glucosaminyl alpha phosphate 4 O phosphotransferase | ATP + Lipid A disaccharide <-> ADP + H+ + Lipid IV(A) | cytosol_0 | 2.7.1.130 | fig|287.6611.peg.2039 | -
rxn03130_c0: UDP 2 3 bis3R 3 hydroxymyristoyl alpha D glucosamine 2 3 bis3R 3 hydroxymyristoyl beta D glucosaminyl 1 phosphate phosphohydrolase | H2O + UDP-2,3-bis(3-hydroxytetradecanoyl)glucosamine -> 2 H+ + UMP + Lipid X | cytosol_0 | 3.6.1.54 | fig|287.6611.peg.3425 | -
rxn03917_c0: D glycero beta D manno heptose 7 phosphate aldose ketose isomerase | Sedoheptulose7-phosphate -> D-Glycero-D-manno-heptose7-phosphate | cytosol_0 | 5.3.1.28 | unknown gene | -
rxn03918_c0: ATP D glycero beta D manno heptose 7 phosphate 1 phosphotransferase | D-Glycero-D-manno-heptose7-phosphate + ATP -> ADP + H+ + D-Glycero-D-manno-heptose1-7-bisphosphate | cytosol_0 | 2.7.1.167 | unknown gene | -
rxn03919_c0: D glycero beta D manno heptose 1 7 bisphosphate 7 phosphohydrolase | D-Glycero-D-manno-heptose1-7-bisphosphate + H2O -> D-Glycero-D-manno-heptose1-phosphate + Phosphate | cytosol_0 | 3.1.3.82 | unknown gene | -
rxn03916_c0: ATP D glycero beta D manno heptose 1 phosphate adenylyltransferase | ATP + D-Glycero-D-manno-heptose1-phosphate -> PPi + ADP-D-glycero-D-manno-heptose | cytosol_0 | 2.7.7.70 | unknown gene | -
rxn03511_c0: ADP-D-glycero-D-manno-heptose 6-epimerase | ADP-D-glycero-D-manno-heptose <-> ADP-L-glycero-D-manno-heptose | cytosol_0 | 5.1.3.20 | fig|287.6611.peg.1672 | -

Genes: fig|287.6611.peg.2039, fig|287.6611.peg.1380, fig|287.6611.peg.4815, fig|287.6611.peg.1373, fig|287.6611.peg.1370, fig|287.6611.peg.4761, fig|287.6611.peg.2041, fig|287.6611.peg.2593, fig|287.6611.peg.1365, fig|287.6611.peg.11, fig|287.6611.peg.1778, fig|287.6611.peg.1372, fig|287.6611.peg.3425, fig|287.6611.peg.1672